# Biosynthesis of nucleotide sugars - Clostridium autoethanogenum
KEGG pathway cah01250
Organism: Clostridium autoethanogenum (Prokaryotes > Bacteria > Clostridia > Clostridium)
Derived from the reference map by orthology, which does not show that the pathway is active here.
Class: Pathway map

## UDP-MurNAc biosynthesis, Fru-6P => UDP-MurNAc (module M00995, complete in this genome)
Step 1: D-Fructose 6-phosphate => D-Glucosamine 6-phosphate. L-Glutamine + D-Fructose 6-phosphate <=> L-Glutamate + D-Glucosamine 6-phosphate (R00768, EC 2.6.1.16). Catalysed by glutamine---fructose-6-phosphate transaminase (isomerizing): glmS (CAETHG_1885).
Step 2: D-Glucosamine 6-phosphate => alpha-D-Glucosamine 1-phosphate. alpha-D-Glucosamine 1-phosphate <=> D-Glucosamine 6-phosphate (R02060, EC 5.4.2.10). Catalysed by phosphoglucosamine mutase: glmM (CAETHG_1887).
Step 3: alpha-D-Glucosamine 1-phosphate => N-Acetyl-alpha-D-glucosamine 1-phosphate. Acetyl-CoA + alpha-D-Glucosamine 1-phosphate <=> CoA + N-Acetyl-alpha-D-glucosamine 1-phosphate (R05332, EC 2.3.1.157). Catalysed by bifunctional UDP-N-acetylglucosamine pyrophosphorylase / glucosamine-1-phosphate N-acetyltransferase: glmU (CAETHG_2007).
Step 4: N-Acetyl-alpha-D-glucosamine 1-phosphate => UDP-N-acetyl-alpha-D-glucosamine. UTP + N-Acetyl-alpha-D-glucosamine 1-phosphate <=> Diphosphate + UDP-N-acetyl-alpha-D-glucosamine (R00416, EC 2.7.7.23). Catalysed by bifunctional UDP-N-acetylglucosamine pyrophosphorylase / glucosamine-1-phosphate N-acetyltransferase: glmU.
Step 5: UDP-N-acetyl-alpha-D-glucosamine => UDP-N-acetyl-3-(1-carboxyvinyl)-D-glucosamine. Phosphoenolpyruvate + UDP-N-acetyl-alpha-D-glucosamine <=> UDP-N-acetyl-3-(1-carboxyvinyl)-D-glucosamine + Orthophosphate (R00660, EC 2.5.1.7). Catalysed by UDP-N-acetylglucosamine 1-carboxyvinyltransferase: CAETHG_2027, murA (CAETHG_2352).
Step 6: UDP-N-acetyl-3-(1-carboxyvinyl)-D-glucosamine => UDP-N-acetylmuramate. UDP-N-acetylmuramate + NAD+ <=> UDP-N-acetyl-3-(1-carboxyvinyl)-D-glucosamine + NADH + H+ (R03191, EC 1.3.1.98). Catalysed by UDP-N-acetylmuramate dehydrogenase: murB (CAETHG_2433). Alternatively: UDP-N-acetylmuramate + NADP+ <=> UDP-N-acetyl-3-(1-carboxyvinyl)-D-glucosamine + NADPH + H+ (R03192, EC 1.3.1.98). Catalysed by UDP-N-acetylmuramate dehydrogenase: murB.

## UDP-ManNAc3NAcA biosynthesis, UDP-GlcNAc => UDP-ManNAc3NAcA (module M01035, complete in this genome)
Step 1: UDP-N-acetyl-alpha-D-glucosamine => UDP-N-acetyl-2-amino-2-deoxy-D-glucuronate. UDP-N-acetyl-alpha-D-glucosamine + 2 NAD+ + H2O <=> UDP-N-acetyl-2-amino-2-deoxy-D-glucuronate + 2 NADH + 2 H+ (R00421, EC 1.1.1.136). Catalysed by UDP-N-acetyl-D-glucosamine dehydrogenase: CAETHG_1308.
Step 2: UDP-N-acetyl-2-amino-2-deoxy-D-glucuronate => UDP-2-acetamido-2-deoxy-alpha-D-ribo-hex-3-uluronate. UDP-N-acetyl-2-amino-2-deoxy-D-glucuronate + NAD+ <=> UDP-2-acetamido-2-deoxy-alpha-D-ribo-hex-3-uluronate + NADH + H+ (R10140, EC 1.1.1.335). Catalysed by UDP-N-acetyl-2-amino-2-deoxyglucuronate dehydrogenase: CAETHG_1307.
Step 3: UDP-2-acetamido-2-deoxy-alpha-D-ribo-hex-3-uluronate => UDP-2-acetamido-3-amino-2,3-dideoxy-alpha-D-glucuronate. UDP-2-acetamido-2-deoxy-alpha-D-ribo-hex-3-uluronate + L-Glutamate <=> UDP-2-acetamido-3-amino-2,3-dideoxy-alpha-D-glucuronate + 2-Oxoglutarate (R10141, EC 2.6.1.98). Catalysed by UDP-2-acetamido-2-deoxy-ribo-hexuluronate aminotransferase: CAETHG_0760.
Step 4: UDP-2-acetamido-3-amino-2,3-dideoxy-alpha-D-glucuronate => UDP-2,3-diacetamido-2,3-dideoxy-alpha-D-glucuronate. Acetyl-CoA + UDP-2-acetamido-3-amino-2,3-dideoxy-alpha-D-glucuronate <=> CoA + UDP-2,3-diacetamido-2,3-dideoxy-alpha-D-glucuronate (R10100, EC 2.3.1.201). Catalysed by UDP-2-acetamido-3-amino-2,3-dideoxy-glucuronate N-acetyltransferase: CAETHG_1306.
Step 5: UDP-2,3-diacetamido-2,3-dideoxy-alpha-D-glucuronate <=> UDP-2,3-diacetamido-2,3-dideoxy-alpha-D-mannuronate (R09600, EC 5.1.3.23). Catalysed by UDP-GlcNAc3NAcA epimerase: wecB (CAETHG_1305).

## dTDP-L-Rha biosynthesis, Glc-1P => dTDP-L-Rha (module M00793, complete in this genome)
Step 1: D-Glucose 1-phosphate => dTDP-glucose. dTTP + D-Glucose 1-phosphate <=> Diphosphate + dTDP-glucose (R02328, EC 2.7.7.24). Catalysed by glucose-1-phosphate thymidylyltransferase: rfbA (CAETHG_2617), rfbA (CAETHG_2639).
Step 2: dTDP-glucose => dTDP-4-oxo-6-deoxy-D-glucose. dTDP-glucose <=> dTDP-4-oxo-6-deoxy-D-glucose + H2O (R06513, EC 4.2.1.46). Catalysed by dTDP-glucose 4,6-dehydratase: rfbB (CAETHG_2616), rfbB (CAETHG_2638).
Step 3: dTDP-4-oxo-6-deoxy-D-glucose <=> dTDP-4-dehydro-beta-L-rhamnose (R06514, EC 5.1.3.13). Catalysed by dTDP-4-dehydrorhamnose 3,5-epimerase: rfbC (CAETHG_2619), rfbC (CAETHG_2641).
Step 4: dTDP-4-dehydro-beta-L-rhamnose => dTDP-L-rhamnose. dTDP-L-rhamnose + NADP+ <=> dTDP-4-dehydro-beta-L-rhamnose + NADPH + H+ (R02777, EC 1.1.1.133). Catalysed by dTDP-4-dehydrorhamnose reductase: rfbD (CAETHG_2618), rfbD (CAETHG_2640).

## UDP-Glc biosynthesis, Glc => UDP-Glc (module M00549, complete in this genome)
Step 1: alpha-D-Glucose => alpha-D-Glucose 6-phosphate. ATP + alpha-D-Glucose <=> ADP + alpha-D-Glucose 6-phosphate (R01786, EC 2.7.1.2). Catalysed by glucokinase: CAETHG_0166.
Step 2: alpha-D-Glucose 6-phosphate => D-Glucose 1-phosphate. D-Glucose 1-phosphate <=> alpha-D-Glucose 6-phosphate (R00959, EC 5.4.2.2). Catalysed by phosphoglucomutase: CAETHG_1320.
Step 3: D-Glucose 1-phosphate => UDP-glucose. UTP + D-Glucose 1-phosphate <=> Diphosphate + UDP-glucose (R00289, EC 2.7.7.9). Catalysed by UTP--glucose-1-phosphate uridylyltransferase: galU (CAETHG_1318), galU (CAETHG_2523).

## UDP-Galf biosynthesis, UDP-Glc => UDP-Galf (module M01004, complete in this genome)
Step 1: UDP-glucose <=> UDP-alpha-D-galactose (R00291, EC 5.1.3.2). Catalysed by UDP-glucose 4-epimerase: galE (CAETHG_0258).
Step 2: UDP-alpha-D-galactose <=> UDP-alpha-D-galactofuranose (R00505, EC 5.4.99.9). Catalysed by UDP-galactopyranose mutase: glf (CAETHG_1252).

## dTDP-Qui3NAc biosynthesis, Glc-1P => dTDP-Qui3NAc (module M01024, partly present)
Step 1: D-Glucose 1-phosphate => dTDP-glucose. Reaction R02328 (rfbA), as in step 1 of module M00793.
Step 2: dTDP-glucose => dTDP-4-oxo-6-deoxy-D-glucose. Reaction R06513 (rfbB), as in step 2 of module M00793.
Step 3: dTDP-4-oxo-6-deoxy-D-glucose => dTDP-3-oxo-6-deoxy-D-glucose. Reaction R06424. No gene is listed for this step.
Step 4: dTDP-3-oxo-6-deoxy-D-glucose => dTDP-3-amino-3,6-dideoxy-D-glucose. dTDP-3-oxo-6-deoxy-D-glucose + L-Glutamate <=> dTDP-3-amino-3,6-dideoxy-D-glucose + 2-Oxoglutarate (R06423, EC 2.6.1.89). Catalysed by dTDP-3-amino-3,6-dideoxy-alpha-D-glucopyranose transaminase: CAETHG_2609.
Step 5: dTDP-3-amino-3,6-dideoxy-D-glucose => dTDP-3-acetamido-3,6-dideoxy-alpha-D-glucose. Acetyl-CoA + dTDP-3-amino-3,6-dideoxy-D-glucose <=> CoA + dTDP-3-acetamido-3,6-dideoxy-alpha-D-glucose (R12549, EC 2.3.1.-). Catalysed by dTDP-D-Quip3N acetylase: CAETHG_2607.

## GDP-Man biosynthesis, Fru-6P => GDP-Man (module M01000, partly present)
Step 1: D-Fructose 6-phosphate <=> D-Mannose 6-phosphate. D-Mannose 6-phosphate <=> D-Fructose 6-phosphate (R00772, EC 5.3.1.8). Catalysed by mannose-6-phosphate isomerase: CAETHG_1790; mannose-1-phosphate guanylyltransferase / mannose-6-phosphate isomerase: CAETHG_2615, CAETHG_2637.
Step 2: D-Mannose 6-phosphate => D-Mannose 1-phosphate. Reaction R01818. No gene is listed for this step.
Step 3: D-Mannose 1-phosphate => GDP-mannose. GTP + D-Mannose 1-phosphate <=> Diphosphate + GDP-mannose (R00885, EC 2.7.7.13). Catalysed by mannose-1-phosphate guanylyltransferase: CAETHG_0735; mannose-1-phosphate guanylyltransferase: CAETHG_2296; mannose-1-phosphate guanylyltransferase / mannose-6-phosphate isomerase: CAETHG_2615, CAETHG_2637.

## Further reactions
UDP-N-acetyl-alpha-D-glucosamine => UDP-2-acetamido-2,6-dideoxy-beta-L-arabino-hexos-4-ulose. UDP-N-acetyl-alpha-D-glucosamine <=> UDP-2-acetamido-2,6-dideoxy-beta-L-arabino-hexos-4-ulose + H2O (R09697, EC 4.2.1.115). Catalysed by UDP-N-acetylglucosamine 4,6-dehydratase: pseB (CAETHG_2630).
2,4-Bis(acetamido)-2,4,6-trideoxy-beta-L-altropyranose => Pseudaminic acid. 2,4-Bis(acetamido)-2,4,6-trideoxy-beta-L-altropyranose + Phosphoenolpyruvate + H2O <=> Pseudaminic acid + Orthophosphate (R09841, EC 2.5.1.97). Catalysed by pseudaminic acid synthase: pseI (CAETHG_2633).
UDP-glucose => UDP-glucuronate. UDP-glucose + H2O + 2 NAD+ <=> UDP-glucuronate + 2 NADH + 2 H+ (R00286, EC 1.1.1.22). Catalysed by UDPglucose 6-dehydrogenase: CAETHG_4009.
UDP-N-acetyl-alpha-D-glucosamine <=> UDP-N-acetyl-D-mannosamine (R00420, EC 5.1.3.14). Catalysed by UDP-N-acetylglucosamine 2-epimerase (non-hydrolysing): wecB (CAETHG_2341).
alpha-D-Glucose 6-phosphate <=> D-Fructose 6-phosphate (R13199, EC 5.3.1.9). Catalysed by glucose-6-phosphate isomerase: CAETHG_1568.
UDP-L-arabinose <=> UDP-L-arabinofuranose (R09009, EC 5.4.99.9). Catalysed by UDP-galactopyranose mutase: glf.

## Modules complete in this genome
UDP-Glc biosynthesis, Glc => UDP-Glc (M00549)
dTDP-L-Rha biosynthesis, Glc-1P => dTDP-L-Rha (M00793)
UDP-GlcNAc biosynthesis, prokaryotes, Fru-6P => UDP-GlcNAc (M00909)
UDP-MurNAc biosynthesis, Fru-6P => UDP-MurNAc (M00995)
UDP-ManNAc3NAcA biosynthesis, UDP-GlcNAc => UDP-ManNAc3NAcA (M01035)
UDP-Galf biosynthesis, UDP-Glc => UDP-Galf (M01004)
